Inositol phosphate metabolism in an organism or community that the file does not name
Subsystem of SRR9219933.asm1 (Gibbons-Lab/2021_microbiome_course_data), a genome-scale metabolic model of an organism or community that the file does not name. It holds 3 reactions and 2 genes.
The model file names no subsystems; reactions are grouped by the subsystem or pathway that their identifiers have in BiGG, VMH, KEGG or MetaCyc, so a group may be only a fragment of its pathway.

- D-Glucose 6-phosphate → 1D-myo-Inositol 1-phosphate in the cytosol. Myo Inositol 1 phosphate synthase (EC 5.5.1.4), encoded by k141_46_98. MetaNetX MNXR101571.
- D-Glucose 6-phosphate ⇌ 1D-myo-Inositol 3-phosphate in the cytosol. 1D-myo-inositol-3-phosphate lyase (isomerizing) (EC 5.5.1.4), encoded by k141_46_98. Rhea 10716, 10717; KEGG R07324; MetaNetX MNXR101575.
- H2O + 1D-myo-Inositol 3-phosphate → Myo-Inositol + Phosphate in the cytosol. 1D-myo-Inositol 3-phosphate phosphohydrolase (EC 3.1.3.25), encoded by k141_46_511. Rhea 30739, 30740; KEGG R01187; MetaNetX MNXR101574.